One subsystem of EMBL GEMs Aster yellows witches broom phytoplasma AYWB, a genome-scale metabolic model of Aster yellows witches broom phytoplasma AYWB: 7 reactions and 2 genes.
The model file names no subsystems; reactions are grouped by the subsystem or pathway that their identifiers have in BiGG, VMH, KEGG or MetaCyc, so a group may be only a fragment of its pathway.

reaction | equation | compartment | EC | gene rule | PMID
Cadmium (+2) transport in via permease (no H+) | Cadmium [periplasm] → Cadmium [cytosol] | several | - | - | -
Hydrogen sulfide oxidation | Hydrogen sulfide + 2 O2 → 2 H+ + Sulfate | cytosol | - | - | -
Magnesium (Mg+2) ABC transporter (ubtake, periplasm) | ATP [cytosol] + H2O [cytosol] + Magnesium [periplasm] → ADP [cytosol] + H+ [cytosol] + Magnesium [cytosol] + Phosphate [cytosol] | several | 3.6.3.2 | WP_041639818.1 or WP_041639895.1 | -
Ammonia reversible transport (periplasm) | Ammonium [periplasm] ⇌ Ammonium [cytosol] | several | - | none (spontaneous) | -
Phosphate reversible transport via symport (periplasm) | H+ [periplasm] + Phosphate [periplasm] ⇌ H+ [cytosol] + Phosphate [cytosol] | several | - | - | -
Nickle (Ni+2) transport out via proton antiport (periplasm) | Nickel [cytosol] + H+ [periplasm] → H+ [cytosol] + Nickel [periplasm] | several | - | - | -
Nickel transport via ABC system (uptake, periplasm) | ATP [cytosol] + H2O [cytosol] + Nickel [periplasm] → ADP [cytosol] + H+ [cytosol] + Nickel [cytosol] + Phosphate [cytosol] | several | 3.6.3.24 | WP_041639818.1 | -

Genes: WP_041639818.1, WP_041639895.1

Subsystem: Inorganic Ion Transport and Metabolism